One subsystem of Lactobacillus helveticus MTCC 5463 (Tjmoutinho/Lactobacillus), a genome-scale metabolic model of Lactobacillus helveticus MTCC 5463: 3 reactions and 2 genes.
The model file names no subsystems; reactions are grouped by the subsystem or pathway that their identifiers have in BiGG, VMH, KEGG or MetaCyc, so a group may be only a fragment of its pathway.

reaction | equation | compartment | EC | gene rule | PMID
L-tyrosine carboxy-lyase (tyramine-forming) | H+ + L-Tyrosine → CO2 + Tyramine | cytosol | 4.1.1.25, 4.1.1.28 | 947827_._8_._peg_._535 | -
3,4-Dihydroxy-L-phenylalanine carboxy-lyase | H+ + L-Dopa ⇌ CO2 + Dopamine | cytosol | 4.1.1.25, 4.1.1.28 | 947827_._8_._peg_._535 | -
3,4-Dihydroxyphenylethyleneglycol:NAD+ oxidoreductase | NAD + 3,4-Dihydroxyphenylethyleneglycol ⇌ NADH + H+ + 3,4-Dihydroxymandelaldehyde | cytosol | 1.1.1.1 | 947827_._8_._peg_._2178 | -

Genes: 947827_._8_._peg_._535, 947827_._8_._peg_._2178

Subsystem: Tyrosine metabolism